One subsystem of 1430899.3 (emmamglass/ProbioticsAndWomensHealth), a genome-scale metabolic model of Listeria fleischmannii 1991: 17 reactions and 46 genes.
The model file names no subsystems; reactions are grouped by the subsystem or pathway that their identifiers have in BiGG, VMH, KEGG or MetaCyc, so a group may be only a fragment of its pathway.
Identifiers like lzh:D1B17_12095 are KEGG genes, often of other species, which seem to stand in for this genome's matching genes.

1. Protein-N(pai)-phosphohistidine:sugar N(pai)-phosphotransferase, EC 2.7.1.69
   beta-D-Mannose + Protein N-pros-phosphohistidine <=> D-mannose-6-phosphate + Protein histidine  (cytosol)
   Genes: lzh:D1B17_12095 or lmo:lmo0784 or lsg:lse_0680 or lmj:LMOG_01610 or bcir:C2I06_15495 or bcl:ABC4073 or lalw:BTM29_03550 or lmo:lmo0023 or bgj:AWC36_08220 or stea:C0679_01790 or liv:LIV_1978 or lsg:lse_0681 or carc:NY10_2229 or lwi:UE46_03745 or lgz:NCTC10812_00395 or ljf:FI9785_1601 or lia:JL58_00300

2. D-Mannose 6-phosphate 1,6-phosphomutase, EC 5.4.2.8
   D-Mannose1-phosphate <=> D-mannose-6-phosphate  (cytosol)
   Genes: lmf:LMOf2365_1901 or lin:lin0858

3. D-mannose-6-phosphate aldose-ketose-isomerase, EC 5.3.1.8
   D-mannose-6-phosphate <=> 6-O-phosphonato-beta-D-fructofuranose  (cytosol)
   Genes: sgp:SpiGrapes_2414 or lin:lin2215

4. D-Mannitol-1-Phosphate:Nad+ 5-Oxidoreductase, EC 1.1.1.140
   D-mannitol-1-phosphate + NAD <=> NADH + H+ + 6-O-phosphonato-beta-D-fructofuranose  (cytosol)
   Genes: lgz:NCTC10812_00084

5. ATP:D-fructose 6-phosphotransferase, EC 2.7.1.1, 2.7.1.4
   ATP + D-Fructose <=> ADP + H+ + 6-O-phosphonato-beta-D-fructofuranose  (cytosol)
   Genes: lmo:lmo0813

6. Protein-N(pai)-phosphohistidine:sugar N(pai)-phosphotransferase, EC 2.7.1.69
   D-Fructose + Protein N-pros-phosphohistidine <=> D-fructose-1-phosphate + Protein histidine  (cytosol)
   Genes: eha:Ethha_0568 or lgz:NCTC10812_02250 or ciu:G4D55_19380

7. Fructose-1-Phosphate Kinase, EC 2.7.1.56
   ATP + D-fructose-1-phosphate <=> ADP + H+ + D-fructose-1,6-bisphosphate  (cytosol)
   Genes: lin:lin2199 or lin:fruB

8. Protein-N(pai)-phosphohistidine:sugar N(pai)-phosphotransferase, EC 2.7.1.69
   D-Mannitol + Protein N-pros-phosphohistidine <=> 1-O-phosphonato-D-mannitol + Protein histidine  (cytosol)
   Genes: lwi:UE46_04495 or dat:HRM2_08670 or lms:LMLG_0226 or lgz:NCTC10812_00081 or lmh:LMHCC_2728

9. D-Glucitol:NAD+ 2-oxidoreductase, EC 1.1.1.124, 1.1.1.138, 1.1.1.14
   Sorbitol + NAD <=> NADH + H+ + D-Fructose  (cytosol)
   Genes: lmf:LMOf2365_2644 or lmon:LMOSLCC2376_2560

10. alpha-D-Glucose aldose-ketose-isomerase, EC 5.3.1.5
   ALPHA-D-GLUCOSE <=> D-Fructose  (cytosol)
   Genes: lwe:lwe0243

11. beta-D-Fructan fructohydrolase, EC 3.2.1.80
   Levan + H2O <=> D-Fructose  (cytosol)
   Genes: marf:CJ739_2575 or lca:LSEI_0564 or cpat:CLPA_c07400

12. D-Allose-6-Phosphate Aldose-Ketose-Isomerase, EC 5.3.1.-
   D-Allose 6-phosphate <=> Allulose 6-phosphate  (cytosol)
   Genes: lwi:UE46_02155 or lmo:lmo2674

13. L-Fuculose-1-Phosphate Lactaldehyde-Lyase, EC 4.1.2.17
   L-Fuculose1-phosphate <=> L-Lactaldehyde + Glycerone-phosphate  (cytosol)
   Genes: liv:LIV_2081

14. L-Rhamnulose-1-phosphate lactaldehyde-lyase, EC 4.1.2.19
   L-Rhamnulose 1-phosphate <=> Glycerone-phosphate + L-Lactaldehyde  (cytosol)
   Genes: lgz:NCTC10812_00424

15. Mannose-1-Phosphate Guanylyltransferase, EC 2.7.7.13
   GTP + D-Mannose1-phosphate => PPi + GDP-mannose  (cytosol)
   Genes: ful:C4N20_04100

16. L-Rhamnose ketol-isomerase, EC 5.3.1.14
   alpha-L-Rhamnose <=> L-Rhamnulose  (cytosol)
   Genes: lin:lin2980

17. ATP:L-rhamnulose 1-phosphotransferase, EC 2.7.1.5
   L-Rhamnulose + ATP <=> L-Rhamnulose 1-phosphate + ADP + H+  (cytosol)
   Genes: lin:lin2981

Subsystem: Fructose and mannose metabolism